Arginine and proline metabolism in Streptococcus pneumoniae SPNA45
Subsystem of AGORA2 Streptococcus pneumoniae SPNA45, a genome-scale metabolic model of Streptococcus pneumoniae SPNA45, version 2.01. It holds 15 reactions and 9 genes.

1. 5-deoxyadenosine nuclosidase (5DOAN)
   5-Deoxyadenosine + H2O -> 5-deoxyribose + Adenine  (cytosol)

2. Adenosylmethionine Decarboxylase (ADMDC), EC 4.1.1.50
   S-Adenosyl-L-methionine + H+ -> S-Adenosylmethioninamine + CO2  (cytosol)

3. Arginine deiminase (ARGDA), EC 3.5.3.6
   L-arginine + H2O -> L-citrulline + Ammonium  (cytosol)

4. arginine decarboxylase (ARGDC), EC 4.1.1.19
   L-arginine + H+ -> agmatinium(2+) + CO2  (cytosol)
   Genes: SPNA45_RS06880

5. Agmantine deiminase (AGMD), EC 3.5.3.12
   agmatinium(2+) + H2O -> N-Carbamoylputrescine + Ammonium  (cytosol)
   Genes: SPNA45_RS06910

6. N-Carbamoylputrescine amidase (NCPTRCA), EC 3.5.1.53
   H2O + 2 H+ + N-Carbamoylputrescine -> CO2 + Ammonium + Putrescine  (cytosol)

7. Carbamate kinase (CBMKr), EC 2.7.2.2
   ATP + CO2 + Ammonium <-> ADP + Carbamoyl phosphate + 2 H+  (cytosol)
   Genes: SPNA45_RS11155

8. L-Erythro-4-Hydroxyglutamate:2-Oxoglutarate Aminotransferase (EHGLAT), EC 2.6.1.1
   2-Oxoglutarate + erythro-4-hydroxy-L-glutamate(1-) -> 4-hydroxy-2-oxoglutarate(2-) + L-glutamate  (cytosol)
   Genes: SPNA45_RS03890

9. 2-dehydro-3-deoxy-phosphogluconate aldolase (DDPGA), EC 4.1.2.14
   4-hydroxy-2-oxoglutarate(2-) <-> glyoxylate + Pyruvate  (cytosol)
   Genes: SPNA45_RS09615 and SPNA45_RS09615

10. glutamate 5-kinase (GLU5K), EC 2.7.2.11
   ATP + L-glutamate -> ADP + L-Glutamate 5-phosphate  (cytosol)
   Genes: 869309.3.2240.peg

11. Glutamate-5-semialdehyde dehydrogenase, reversible (G5SDr), EC 1.2.1.41
   L-Glutamate 5-phosphate + H+ + NADPH <-> L-Glutamate 5-semialdehyde + NADP+ + phosphate  (cytosol)
   Genes: 869309.3.2241.peg

12. methylthioadenosine nucleosidase (MTAN), EC 3.2.2.16
   5-Methylthioadenosine + H2O -> 5-Methylthio-D-ribose + Adenine  (cytosol)
   Genes: SPNA45_RS07270 and SPNA45_RS07270

13. ornithine transaminase (ORNTA), EC 2.6.1.13
   2-Oxoglutarate + Ornithine -> L-Glutamate 5-semialdehyde + L-glutamate  (cytosol)

14. L-ProlineNADP+ 5-oxidoreductase (P5CRyr), EC 1.5.1.2
   NADP+ + L-proline <-> 1-Pyrroline-5-carboxylate + 2 H+ + NADPH  (cytosol)
   Genes: SPNA45_RS06980

15. L-ProlineNAD+ 5-Oxidoreductase (PRO1x), EC 1.5.1.2, 1.5.99.8
   NAD+ + L-proline -> 1-Pyrroline-5-carboxylate + 2 H+ + NADH  (cytosol)
   Genes: SPNA45_RS06980